One subsystem of Methanothermobacter_A_sp_ (MetabioinfomicsLab/Sanguineti_2025_code), a genome-scale metabolic model of an organism or community that the file does not name: 15 reactions and 10 genes.

reaction | equation | compartment | EC | gene rule | PMID
2-phospho-D-glycerate hydro-lyase (phosphoenolpyruvate-forming) | 2-Phospho-D-glycerate ⇌ H2O + Phosphoenolpyruvate | cytosol | 4.2.1.11 | mca_mca_bin_63425_contig_30677_1913_696 | -
D-Ribose 1,5-phosphomutase | Ribose 1-phosphate ⇌ ribose-5-phosphate | cytosol | 5.4.2.2, 2.7.5.1 | mca_mca_bin_63425_contig_115811_32_1363 | -
D-ribose-5-phosphate aldose-ketose-isomerase | ribose-5-phosphate ⇌ D-Ribulose5-phosphate | cytosol | 5.3.1.6 | mca_mca_bin_63425_contig_42486_853_209 | -
D-ribose-5-phosphate aldose-ketose-isomerase | alpha-D-Ribose 5-phosphate ⇌ D-Ribulose5-phosphate | cytosol | 5.3.1.6 | mca_mca_bin_63425_contig_42486_853_209 | -
2-deoxy-D-ribose-5-phosphate acetaldehyde-lyase (D-glyceraldehyde-3-phosphate-forming) | deoxyribose-5-phosphate ⇌ Acetaldehyde + Glyceraldehyde3-phosphate | cytosol | 4.1.2.4 | mca_mca_bin_63425_contig_177654_959_1609 | -
2-Phospho-D-glycerate 2,3-phosphomutase | 2-Phospho-D-glycerate ⇌ 3-Phosphoglycerate | cytosol | 5.4.2.1, 2.7.5.3 | mca_mca_bin_63425_contig_153007_8527_7352 | -
ATP:3-phospho-D-glycerate 1-phosphotransferase | ATP + 3-Phosphoglycerate ⇌ ADP + 1,3-Bisphospho-D-glycerate | cytosol | 2.7.2.3 | mca_mca_bin_63425_contig_50764_2112_913 | -
3-phospho-D-glycerate 1,2-phosphomutase | H+ + 1,3-Bisphospho-D-glycerate → DPG | cytosol | 5.4.2.1, 2.7.5.3 | mca_mca_bin_63425_contig_153007_8527_7352 | -
6-Phospho-D-gluconate hydro-lyase(2-dehydro-3-deoxy-6-phospho-D-gluconate-forming) | 6-Phospho-D-gluconate → H2O + 2-Keto-3-deoxy-6-phosphogluconate | cytosol | 4.2.1.12 | mca_mca_bin_63425_contig_142037_5189_3591 | -
L-Arabinonate hydro-lyase | L-Arabinonate → H2O + 2-Dehydro-3-deoxy-L-pentonate | cytosol | 4.2.1.25 | mca_mca_bin_63425_contig_142037_5150_3588 | -
3-Phospho-D-erythronate hydro-lyase | 3-Phospho-D-erythronate ⇌ H2O + Phosphoenol-4-deoxy-3-tetrulosonate | cytosol | 4.2.1.11 | mca_mca_bin_63425_contig_30677_1913_696 | -
D-4-Hydroxy-2-oxoglutarate glyoxylate-lyase | (2R)-2-hydroxy-4-oxopentanedioate ⇌ Pyruvate + Glyoxalate | cytosol | 4.1.1.3, 7.2.4.2, 4.1.1.112 | mca_mca_bin_63425_contig_92596_1_1467 | -
ATP:pyruvate,water phosphotransferase | Pyruvate + H2O + ATP → 3 H+ + Phosphate + AMP + Phosphoenolpyruvate | cytosol | 2.7.9.2 | mca_mca_bin_63425_contig_85769_7886_10096 | -
D-Ribose 1,5-phosphomutase | Ribose 1-phosphate ⇌ alpha-D-Ribose 5-phosphate | cytosol | 5.4.2.2, 2.7.5.1 | mca_mca_bin_63425_contig_115811_32_1363 | -
6-Phospho-D-gluconate hydro-lyase(2-dehydro-3-deoxy-6-phospho-D-gluconate-forming) | 6-Phospho-D-gluconate → H2O + 2-Dehydro-3-deoxy-D-galactonate 6-phosphate | cytosol | 4.2.1.12 | mca_mca_bin_63425_contig_142037_5189_3591 | -

Genes: mca_mca_bin_63425_contig_85769_7886_10096, mca_mca_bin_63425_contig_30677_1913_696, mca_mca_bin_63425_contig_42486_853_209, mca_mca_bin_63425_contig_115811_32_1363, mca_mca_bin_63425_contig_177654_959_1609, mca_mca_bin_63425_contig_50764_2112_913, mca_mca_bin_63425_contig_153007_8527_7352, mca_mca_bin_63425_contig_142037_5189_3591, mca_mca_bin_63425_contig_142037_5150_3588, mca_mca_bin_63425_contig_92596_1_1467

Subsystem: seed.pwy397